Pentose and glucuronate interconversions - Pasteurella multocida subsp. multocida 3480
KEGG pathway pul00040
Organism: Pasteurella multocida subsp. multocida 3480 (Prokaryotes > Bacteria > other Gammaproteobacteria > Pasteurella)
The steps and any description are KEGG's general ones. This genome's genes are matched to them by orthology.
Class: Metabolism > Carbohydrate metabolism

## Reactions
- UDP-glucose <=> UDP-glucuronate. UDP-glucose + H2O + 2 NAD+ <=> UDP-glucuronate + 2 NADH + 2 H+ (R00286, EC 1.1.1.22). Catalysed by UDPglucose 6-dehydrogenase: NT08PM_0487.
- D-Xylulose <=> D-Xylulose 5-phosphate. ATP + D-Xylulose <=> ADP + D-Xylulose 5-phosphate (R01639, EC 2.7.1.17). Catalysed by xylulokinase: NT08PM_1674.
- D-Glucose 1-phosphate => UDP-glucose. UTP + D-Glucose 1-phosphate <=> Diphosphate + UDP-glucose (R00289, EC 2.7.7.9). Catalysed by UTP--glucose-1-phosphate uridylyltransferase: NT08PM_2176.
- D-Glucuronate <=> D-Fructuronate (R01482, EC 5.3.1.12). Catalysed by glucuronate isomerase: NT08PM_1670.
- D-Mannonate <=> 2-Dehydro-3-deoxy-D-gluconate. D-Mannonate <=> 2-Dehydro-3-deoxy-D-gluconate + H2O (R05606, EC 4.2.1.8). Catalysed by mannonate dehydratase: NT08PM_1663.
- D-Galacturonate <=> D-Tagaturonate (R01983, EC 5.3.1.12). Catalysed by glucuronate isomerase: NT08PM_1670.
- 3-Dehydro-L-gulonate <=> (4R,5S)-4,5,6-Trihydroxy-2,3-dioxohexanoate. 3-Dehydro-L-gulonate + NAD+ <=> (4R,5S)-4,5,6-Trihydroxy-2,3-dioxohexanoate + NADH + H+ (R02637, EC 1.1.1.130). Catalysed by 3-dehydro-L-gulonate 2-dehydrogenase: NT08PM_2210.
- 3-Dehydro-L-gulonate <=> (4R,5S)-4,5,6-Trihydroxy-2,3-dioxohexanoate. 3-Dehydro-L-gulonate + NADP+ <=> (4R,5S)-4,5,6-Trihydroxy-2,3-dioxohexanoate + NADPH + H+ (R02639, EC 1.1.1.130). Catalysed by 3-dehydro-L-gulonate 2-dehydrogenase: NT08PM_2210.
- 3-Dehydro-L-gulonate => 3-Dehydro-L-gulonate 6-phosphate. 3-Dehydro-L-gulonate + ATP <=> 3-Dehydro-L-gulonate 6-phosphate + ADP (R07127, EC 2.7.1.53). Catalysed by L-xylulokinase: NT08PM_2219.
- 3-Dehydro-L-gulonate 6-phosphate => L-Xylulose 5-phosphate. 3-Dehydro-L-gulonate 6-phosphate + H+ <=> L-Xylulose 5-phosphate + CO2 (R07125, EC 4.1.1.85). Catalysed by 3-dehydro-L-gulonate-6-phosphate decarboxylase: NT08PM_0501, NT08PM_2220.
- L-Xylulose <=> L-Xylulose 5-phosphate. ATP + L-Xylulose <=> ADP + L-Xylulose 5-phosphate (R01901, EC 2.7.1.53). Catalysed by L-xylulokinase: NT08PM_2219.
- D-Xylose <=> D-Xylulose (R01432, EC 5.3.1.5). Catalysed by xylose isomerase: NT08PM_1675.
- D-Xylulose <=> D-Lyxose (R01898, EC 5.3.1.15). Catalysed by D-lyxose ketol-isomerase: NT08PM_1685.
- D-Ribulose 5-phosphate <=> D-Xylulose 5-phosphate (R01529, EC 5.1.3.1). Catalysed by ribulose-phosphate 3-epimerase: NT08PM_1956, NT08PM_2185.
- L-Ribulose 5-phosphate <=> L-Xylulose 5-phosphate (R03244, EC 5.1.3.22). Catalysed by L-ribulose-5-phosphate 3-epimerase: NT08PM_2221.
- L-Ribulose 5-phosphate <=> D-Xylulose 5-phosphate (R05850, EC 5.1.3.4). Catalysed by L-ribulose-5-phosphate 4-epimerase: NT08PM_2222.
